A KEGG organism pathway
Organism: Enterobacter sp. PGRG2 (Prokaryotes > Bacteria > Enterobacteria > Enterobacter)
Genes are placed on KEGG's reference pathway by orthology. The organism may not use every step.

[Reaction sequence 1]
Step 1: Chorismate <=> Isochorismate (R01717, EC 5.4.4.2). Catalysed by isochorismate synthase: entC (QRD42_18635); menaquinone-specific isochorismate synthase: menF (QRD42_18205).
Step 2: Isochorismate => 2-Succinyl-5-enolpyruvyl-6-hydroxy-3-cyclohexene-1-carboxylate. Isochorismate + 2-Oxoglutarate <=> 2-Succinyl-5-enolpyruvyl-6-hydroxy-3-cyclohexene-1-carboxylate + CO2 (R08165, EC 2.2.1.9). Catalysed by 2-succinyl-5-enolpyruvyl-6-hydroxy-3-cyclohexene-1-carboxylate synthase: menD (QRD42_18200).
Step 3: 2-Succinyl-5-enolpyruvyl-6-hydroxy-3-cyclohexene-1-carboxylate => (1R,6R)-6-Hydroxy-2-succinylcyclohexa-2,4-diene-1-carboxylate. 2-Succinyl-5-enolpyruvyl-6-hydroxy-3-cyclohexene-1-carboxylate <=> (1R,6R)-6-Hydroxy-2-succinylcyclohexa-2,4-diene-1-carboxylate + Pyruvate (R08166, EC 4.2.99.20). Catalysed by 2-succinyl-6-hydroxy-2,4-cyclohexadiene-1-carboxylate synthase: menH (QRD42_18195).
Step 4: (1R,6R)-6-Hydroxy-2-succinylcyclohexa-2,4-diene-1-carboxylate => 2-Succinylbenzoate. 2-Succinylbenzoate + H2O <=> (1R,6R)-6-Hydroxy-2-succinylcyclohexa-2,4-diene-1-carboxylate (R04031, EC 4.2.1.113). Catalysed by o-succinylbenzoate synthase: menC (QRD42_18185).
Step 5: 2-Succinylbenzoate => 2-Succinylbenzoyl-CoA. ATP + 2-Succinylbenzoate + CoA <=> AMP + Diphosphate + 2-Succinylbenzoyl-CoA (R04030, EC 6.2.1.26). Catalysed by o-succinylbenzoate---CoA ligase: menE (QRD42_18180).
Step 6: 2-Succinylbenzoyl-CoA <=> 1,4-Dihydroxy-2-naphthoyl-CoA. 2-Succinylbenzoyl-CoA <=> 1,4-Dihydroxy-2-naphthoyl-CoA + H2O (R07263, EC 4.1.3.36). Catalysed by naphthoate synthase: menB (QRD42_18190).
Step 7: 1,4-Dihydroxy-2-naphthoyl-CoA => 1,4-Dihydroxy-2-naphthoate. 1,4-Dihydroxy-2-naphthoyl-CoA + H2O <=> 1,4-Dihydroxy-2-naphthoate + CoA (R07262, EC 3.1.2.28). Catalysed by 1,4-dihydroxy-2-naphthoyl-CoA hydrolase: menI (QRD42_13620).
Step 8: 1,4-Dihydroxy-2-naphthoate + all-trans-Polyprenyl diphosphate => Demethylmenaquinol. all-trans-Polyprenyl diphosphate + 1,4-Dihydroxy-2-naphthoate <=> Demethylmenaquinol + Diphosphate + CO2 (R10757, EC 2.5.1.74). Catalysed by 1,4-dihydroxy-2-naphthoate polyprenyltransferase: menA (QRD42_05415).
Step 9: Demethylmenaquinol => Menaquinol. Demethylmenaquinol + S-Adenosyl-L-methionine <=> Menaquinol + S-Adenosyl-L-homocysteine (R09736, EC 2.1.1.163). Catalysed by demethylmenaquinone methyltransferase / 2-methoxy-6-polyprenyl-1,4-benzoquinol methylase: ubiE (QRD42_06000).

[Reaction sequence 2]
Step 1: Chorismate <=> 4-Hydroxybenzoate. 4-Hydroxybenzoate + Pyruvate <=> Chorismate (R01302, EC 4.1.3.40). Catalysed by chorismate lyase: ubiC (QRD42_06440).
Step 2: 4-Hydroxybenzoate + all-trans-Polyprenyl diphosphate => 4-Hydroxy-3-polyprenylbenzoate. all-trans-Polyprenyl diphosphate + 4-Hydroxybenzoate <=> 4-Hydroxy-3-polyprenylbenzoate + Diphosphate (R05000, EC 2.5.1.39). Catalysed by 4-hydroxybenzoate polyprenyltransferase: ubiA (QRD42_06445).
Step 3: 4-Hydroxy-3-polyprenylbenzoate => 2-Polyprenylphenol. 2-Polyprenylphenol + CO2 <=> 4-Hydroxy-3-polyprenylbenzoate (R04985, EC 4.1.1.98). Catalysed by 4-hydroxy-3-polyprenylbenzoate decarboxylase: ubiD (QRD42_06040); flavin prenyltransferase: QRD42_18450.
Step 4: 2-Polyprenylphenol => 2-Polyprenyl-6-hydroxyphenol. 2-Polyprenylphenol + NADPH + H+ + Oxygen <=> 2-Polyprenyl-6-hydroxyphenol + NADP+ + H2O (R08768, EC 1.14.13.240). Catalysed by 2-polyprenylphenol 6-hydroxylase: ubiI (QRD42_01330).
Step 5: 2-Polyprenyl-6-hydroxyphenol => 2-Polyprenyl-6-methoxyphenol. 2-Polyprenyl-6-hydroxyphenol + S-Adenosyl-L-methionine <=> 2-Polyprenyl-6-methoxyphenol + S-Adenosyl-L-homocysteine (R08769, EC 2.1.1.222). Catalysed by 2-polyprenyl-6-hydroxyphenyl methylase / 3-demethylubiquinone-9 3-methyltransferase: ubiG (QRD42_18120).
Step 6: 2-Polyprenyl-6-methoxyphenol => 2-Methoxy-6-all-trans-polyprenyl-1,4-benzoquinol. 2-Polyprenyl-6-methoxyphenol + Oxygen <=> 2-Methoxy-6-all-trans-polyprenyl-1,4-benzoquinol + H2O (R12658, EC 1.14.13.-). Catalysed by 2-octaprenyl-6-methoxyphenol hydroxylase: ubiH (QRD42_01335).
Step 7: 2-Methoxy-6-all-trans-polyprenyl-1,4-benzoquinol => 5-Methoxy-2-methyl-3-(all-trans-polyprenyl)benzene-1,4-diol. S-Adenosyl-L-methionine + 2-Methoxy-6-all-trans-polyprenyl-1,4-benzoquinol <=> S-Adenosyl-L-homocysteine + 5-Methoxy-2-methyl-3-(all-trans-polyprenyl)benzene-1,4-diol (R09737, EC 2.1.1.201). Catalysed by demethylmenaquinone methyltransferase / 2-methoxy-6-polyprenyl-1,4-benzoquinol methylase: ubiE.
Step 8: 5-Methoxy-2-methyl-3-(all-trans-polyprenyl)benzene-1,4-diol => 3-Demethylubiquinol. 5-Methoxy-2-methyl-3-(all-trans-polyprenyl)benzene-1,4-diol + Reduced acceptor + Oxygen <=> 3-Demethylubiquinol + Acceptor + H2O (R12067, EC 1.14.99.60). Catalysed by 3-demethoxyubiquinol 3-hydroxylase: ubiF (QRD42_10780).
Step 9: 3-Demethylubiquinol => Ubiquinol. S-Adenosyl-L-methionine + 3-Demethylubiquinol <=> S-Adenosyl-L-homocysteine + Ubiquinol (R12657, EC 2.1.1.64). Catalysed by 2-polyprenyl-6-hydroxyphenyl methylase / 3-demethylubiquinone-9 3-methyltransferase: ubiG.

[Reaction sequence 3]
Step 1: Chorismate <=> 4-Hydroxybenzoate. Reaction R01302 (ubiC), as in step 1 of reaction sequence 2.
Step 2: 4-Hydroxybenzoate + all-trans-Polyprenyl diphosphate => 4-Hydroxy-3-polyprenylbenzoate. Reaction R05000 (ubiA), as in step 2 of reaction sequence 2.
Step 3: 4-Hydroxy-3-polyprenylbenzoate => 2-Polyprenylphenol. Reaction R04985 (ubiD, QRD42_18450), as in step 3 of reaction sequence 2.
Step 4: 2-Polyprenylphenol => 2-Polyprenyl-6-hydroxyphenol. 2-Polyprenylphenol + Prephenate + Acceptor <=> 2-Polyprenyl-6-hydroxyphenol + Phenylpyruvate + CO2 + Reduced acceptor (R13439, EC 1.97.1.15). Catalysed by 2-(all-trans-polyprenyl)phenol 6-hydroxylase (prephenate) UbiU: QRD42_02335; 2-(all-trans-polyprenyl)phenol 6-hydroxylase (prephenate) UbiV: QRD42_02340.
Step 5: 2-Polyprenyl-6-hydroxyphenol => 2-Polyprenyl-6-methoxyphenol. Reaction R08769 (ubiG), as in step 5 of reaction sequence 2.
Step 6: 2-Polyprenyl-6-methoxyphenol => 2-Methoxy-6-all-trans-polyprenyl-1,4-benzoquinol. 2-Polyprenyl-6-methoxyphenol + Prephenate + Acceptor <=> 2-Methoxy-6-all-trans-polyprenyl-1,4-benzoquinol + Phenylpyruvate + CO2 + Reduced acceptor (R13440, EC 1.97.1.15). Catalysed by 2-(all-trans-polyprenyl)phenol 6-hydroxylase (prephenate) UbiU: QRD42_02335; 2-(all-trans-polyprenyl)phenol 6-hydroxylase (prephenate) UbiV: QRD42_02340.
Step 7: 2-Methoxy-6-all-trans-polyprenyl-1,4-benzoquinol => 5-Methoxy-2-methyl-3-(all-trans-polyprenyl)benzene-1,4-diol. Reaction R09737 (ubiE), as in step 7 of reaction sequence 2.
Step 8: 5-Methoxy-2-methyl-3-(all-trans-polyprenyl)benzene-1,4-diol => 3-Demethylubiquinol. 5-Methoxy-2-methyl-3-(all-trans-polyprenyl)benzene-1,4-diol + Prephenate + Acceptor <=> 3-Demethylubiquinol + Phenylpyruvate + CO2 + Reduced acceptor (R13441, EC 1.97.1.15). Catalysed by 2-(all-trans-polyprenyl)phenol 6-hydroxylase (prephenate) UbiU: QRD42_02335; 2-(all-trans-polyprenyl)phenol 6-hydroxylase (prephenate) UbiV: QRD42_02340.
Step 9: 3-Demethylubiquinol => Ubiquinol. Reaction R12657 (ubiG), as in step 9 of reaction sequence 2.

[Further reactions]
  Phylloquinone => Phylloquinol. Phylloquinone + NADH + H+ <=> Phylloquinol + NAD+ (R03816, EC 1.6.5.2). Catalysed by NAD(P)H dehydrogenase (quinone): QRD42_07550; NAD(P)H dehydrogenase (quinone): wrbA (QRD42_12580); NAD(P)H dehydrogenase (quinone): QRD42_07145.
  Links 2-Polyprenyl-3-methyl-6-methoxy-1,4-benzoquinone and 2-Polyprenyl-3-methyl-5-hydroxy-6-methoxy-1,4-benzoquinone. 2-Polyprenyl-3-methyl-6-methoxy-1,4-benzoquinone + Reduced acceptor + Oxygen <=> 2-Polyprenyl-3-methyl-5-hydroxy-6-methoxy-1,4-benzoquinone + Acceptor + H2O (R08775, EC 1.14.13.-). Catalysed by 3-demethoxyubiquinol 3-hydroxylase: ubiF.
  Menaquinone => Menaquinol. Menaquinone + H+ + NADH <=> Menaquinol + NAD+ (R02964, EC 1.6.5.2). Catalysed by NAD(P)H dehydrogenase (quinone): QRD42_07550; NAD(P)H dehydrogenase (quinone): wrbA; NAD(P)H dehydrogenase (quinone): QRD42_07145.
  2-Polyprenyl-6-methoxyphenol + Oxygen <=> 2-Polyprenyl-6-methoxy-1,4-benzoquinone + H2O (R08773, EC 1.14.13.-). Catalysed by 2-octaprenyl-6-methoxyphenol hydroxylase: ubiH.
  2-Polyprenyl-6-methoxy-1,4-benzoquinone + S-Adenosyl-L-methionine <=> 2-Polyprenyl-3-methyl-6-methoxy-1,4-benzoquinone + S-Adenosyl-L-homocysteine (R08774). Catalysed by demethylmenaquinone methyltransferase / 2-methoxy-6-polyprenyl-1,4-benzoquinol methylase: ubiE.

[Other genes on the map]
  QRD42_02330: SCP2 domain-containing protein [K24843]

Name of this pathway: Ubiquinone and other terpenoid-quinone biosynthesis - Enterobacter sp. PGRG2
KEGG pathway enj00130
Class: Metabolism > Metabolism of cofactors and vitamins

[Modules complete in this genome]
  Menaquinone biosynthesis, chorismate (+ polyprenyl-PP) => menaquinol (M00116)
  Ubiquinone biosynthesis, prokaryotes, chorismate (+ polyprenyl-PP) => ubiquinol (M00117)
  Ubiquinone biosynthesis, O2-independent, prokaryotes, chorismate (+ polyprenyl-PP) => ubiquinol (M00989)
